# Carbon metabolism - Leisingera sp. NJS201
KEGG pathway lev01200
Organism: Leisingera sp. NJS201 (Prokaryotes > Bacteria > Alphaproteobacteria > Leisingera)
The steps and any description are KEGG's general ones. This genome's genes are matched to them by orthology.
Class: Pathway map

Carbon metabolism is the most basic aspect of life. This map presents an overall view of central carbon metabolism, where the number of carbons is shown for each compound denoted by a circle, excluding a cofactor (CoA, CoM, THF, or THMPT) that is replaced by an asterisk. The map contains carbon utilization pathways of glycolysis (map00010), pentose phosphate pathway (map00030), and citrate cycle (map00020), and six known carbon fixation pathways (map00710 and map00720) as well as some pathways of methane metabolism (map00680). The six carbon fixation pathways are: (1) reductive pentose phosphate cycle (Calvin cycle) in plants and cyanobacteria that perform oxygenic photosynthesis, (2) reductive citrate cycle in photosynthetic green sulfur bacteria and some chemolithoautotrophs, (3) 3-hydroxypropionate bi-cycle in photosynthetic green nonsulfur bacteria, two variants of 4-hydroxybutyrate pathways in Crenarchaeota called (4) hydroxypropionate-hydroxybutyrate cycle and (5) dicarboxylate-hydroxybutyrate cycle, and (6) reductive acetyl-CoA pathway in methanogenic bacteria.

Citrate cycle (TCA cycle, Krebs cycle) (module M00009, complete in this genome)
1. Acetyl-CoA + Oxaloacetate <=> Citrate. Citrate + CoA <=> Acetyl-CoA + H2O + Oxaloacetate (R00351, EC 2.3.3.1). Catalysed by citrate synthase: ETW23_10075.
2. Citrate => Isocitrate. Citrate <=> cis-Aconitate + H2O (R01325, EC 4.2.1.3). Catalysed by aconitate hydratase: acnA (ETW23_10645). Then: Isocitrate <=> cis-Aconitate + H2O (R01900, EC 4.2.1.3). Catalysed by aconitate hydratase: acnA. Alternatively: Citrate <=> Isocitrate (R01324, EC 4.2.1.3). Catalysed by aconitate hydratase: acnA.
3. Isocitrate => 2-Oxoglutarate. Isocitrate + NADP+ <=> Oxalosuccinate + NADPH + H+ (R01899, EC 1.1.1.42). Catalysed by isocitrate dehydrogenase: ETW23_14360. Then: Oxalosuccinate <=> 2-Oxoglutarate + CO2 (R00268, EC 1.1.1.42). Catalysed by isocitrate dehydrogenase: ETW23_14360. Alternatively: Isocitrate + NADP+ <=> 2-Oxoglutarate + CO2 + NADPH + H+ (R00267, EC 1.1.1.42). Catalysed by isocitrate dehydrogenase: ETW23_14360.
4. 2-Oxoglutarate + Enzyme N6-(lipoyl)lysine => [Dihydrolipoyllysine-residue succinyltransferase] S-succinyldihydrolipoyllysine. 2-Oxoglutarate + Thiamin diphosphate <=> 3-Carboxy-1-hydroxypropyl-ThPP + CO2 (R00621, EC 1.2.4.2). Catalysed by 2-oxoglutarate dehydrogenase E1 component: ETW23_16120. Then: 3-Carboxy-1-hydroxypropyl-ThPP + Enzyme N6-(lipoyl)lysine <=> [Dihydrolipoyllysine-residue succinyltransferase] S-succinyldihydrolipoyllysine + Thiamin diphosphate (R03316, EC 1.2.4.2). Catalysed by 2-oxoglutarate dehydrogenase E1 component: ETW23_16120. Alternatively: 2-Oxoglutarate + Enzyme N6-(lipoyl)lysine <=> [Dihydrolipoyllysine-residue succinyltransferase] S-succinyldihydrolipoyllysine + CO2 (R01700, EC 1.2.4.2). Catalysed by 2-oxoglutarate dehydrogenase E1 component: ETW23_16120.
5. [Dihydrolipoyllysine-residue succinyltransferase] S-succinyldihydrolipoyllysine => Succinyl-CoA + Enzyme N6-(dihydrolipoyl)lysine. Succinyl-CoA + Enzyme N6-(dihydrolipoyl)lysine <=> CoA + [Dihydrolipoyllysine-residue succinyltransferase] S-succinyldihydrolipoyllysine (R02570, EC 2.3.1.61). Catalysed by 2-oxoglutarate dehydrogenase E2 component (dihydrolipoamide succinyltransferase): odhB (ETW23_16125).
6. Enzyme N6-(dihydrolipoyl)lysine => Enzyme N6-(lipoyl)lysine. Enzyme N6-(dihydrolipoyl)lysine + NAD+ <=> Enzyme N6-(lipoyl)lysine + NADH + H+ (R07618, EC 1.8.1.4). Catalysed by dihydrolipoyl dehydrogenase: lpdA (ETW23_10225), lpdA (ETW23_16145).
7. Succinyl-CoA <=> Succinate. ATP + Succinate + CoA <=> ADP + Orthophosphate + Succinyl-CoA (R00405, EC 6.2.1.5). Catalysed by succinyl-CoA synthetase alpha subunit: sucD (ETW23_16110); succinyl-CoA synthetase beta subunit: ETW23_16100.
8. Succinate <=> Fumarate. Quinone + Succinate <=> Hydroquinone + Fumarate (R02164, EC 1.3.5.1). Catalysed by succinate dehydrogenase flavoprotein subunit: ETW23_16010; succinate dehydrogenase iron-sulfur subunit: ETW23_16005; succinate dehydrogenase cytochrome b subunit: sdhC (ETW23_16020); succinate dehydrogenase membrane anchor subunit: sdhD (ETW23_16015).
9. Fumarate <=> (S)-Malate. (S)-Malate <=> Fumarate + H2O (R01082, EC 4.2.1.2). Catalysed by fumarate hydratase, class II: fumC (ETW23_11120).
10. (S)-Malate <=> Oxaloacetate. (S)-Malate + NAD+ <=> Oxaloacetate + NADH + H+ (R00342, EC 1.1.1.37). Catalysed by malate dehydrogenase: mdh (ETW23_16095).

Glycolysis, core module involving three-carbon compounds (module M00002, complete in this genome)
1. Glycerone phosphate <=> D-Glyceraldehyde 3-phosphate. D-Glyceraldehyde 3-phosphate <=> Glycerone phosphate (R01015, EC 5.3.1.1). Catalysed by triosephosphate isomerase (TIM): ETW23_07310.
2. D-Glyceraldehyde 3-phosphate <=> 3-Phospho-D-glyceroyl phosphate. D-Glyceraldehyde 3-phosphate + Orthophosphate + NAD+ <=> 3-Phospho-D-glyceroyl phosphate + NADH + H+ (R01061, EC 1.2.1.12). Catalysed by glyceraldehyde 3-phosphate dehydrogenase (phosphorylating): ETW23_04280, gap (ETW23_09940), gap (ETW23_15720).
3. 3-Phospho-D-glyceroyl phosphate <=> 3-Phospho-D-glycerate. ATP + 3-Phospho-D-glycerate <=> ADP + 3-Phospho-D-glyceroyl phosphate (R01512, EC 2.7.2.3). Catalysed by phosphoglycerate kinase: ETW23_10295.
4. 3-Phospho-D-glycerate <=> 2-Phospho-D-glycerate. 2-Phospho-D-glycerate <=> 3-Phospho-D-glycerate (R01518, EC 5.4.2.12). Catalysed by 2,3-bisphosphoglycerate-independent phosphoglycerate mutase: ETW23_21485.
5. 2-Phospho-D-glycerate <=> Phosphoenolpyruvate. 2-Phospho-D-glycerate <=> Phosphoenolpyruvate + H2O (R00658, EC 4.2.1.11). Catalysed by enolase 1/2/3: ETW23_11545.
6. Phosphoenolpyruvate => Pyruvate. ATP + Pyruvate <=> ADP + Phosphoenolpyruvate (R00200, EC 2.7.1.40). Catalysed by pyruvate kinase: pyk (ETW23_17025).

Pentose phosphate pathway, non-oxidative phase, fructose-6P => ribose-5P (module M00007, complete in this genome)
1. D-Fructose 6-phosphate + D-Glyceraldehyde 3-phosphate <=> D-Erythrose 4-phosphate + D-Xylulose 5-phosphate (R01067, EC 2.2.1.1). Catalysed by transketolase: tkt (ETW23_09955).
2. D-Erythrose 4-phosphate + D-Fructose 6-phosphate <=> Sedoheptulose 7-phosphate + D-Glyceraldehyde 3-phosphate. Sedoheptulose 7-phosphate + D-Glyceraldehyde 3-phosphate <=> D-Erythrose 4-phosphate + D-Fructose 6-phosphate (R08575, EC 2.2.1.2). Catalysed by transaldolase: fsa (ETW23_04410).
3. Sedoheptulose 7-phosphate + D-Glyceraldehyde 3-phosphate <=> D-Ribose 5-phosphate + D-Xylulose 5-phosphate (R01641, EC 2.2.1.1). Catalysed by transketolase: tkt.
4. D-Xylulose 5-phosphate <=> D-Ribulose 5-phosphate. D-Ribulose 5-phosphate <=> D-Xylulose 5-phosphate (R01529, EC 5.1.3.1). Catalysed by ribulose-phosphate 3-epimerase: ETW23_15755.
5. D-Ribulose 5-phosphate <=> D-Ribose 5-phosphate. D-Ribose 5-phosphate <=> D-Ribulose 5-phosphate (R01056, EC 5.3.1.6). Catalysed by ribose 5-phosphate isomerase A: rpiA (ETW23_13005).

Entner-Doudoroff pathway, glucose-6P => glyceraldehyde-3P + pyruvate (module M00008, complete in this genome)
1. beta-D-Glucose 6-phosphate => D-Glucono-1,5-lactone 6-phosphate. beta-D-Glucose 6-phosphate + NADP+ <=> D-Glucono-1,5-lactone 6-phosphate + NADPH + H+ (R02736, EC 1.1.1.363, 1.1.1.49). Catalysed by glucose-6-phosphate 1-dehydrogenase: zwf (ETW23_02465), zwf (ETW23_09250).
2. D-Glucono-1,5-lactone 6-phosphate => 6-Phospho-D-gluconate. D-Glucono-1,5-lactone 6-phosphate + H2O <=> 6-Phospho-D-gluconate (R02035, EC 3.1.1.31). Catalysed by 6-phosphogluconolactonase: pgl (ETW23_09255).
3. 6-Phospho-D-gluconate => 2-Dehydro-3-deoxy-6-phospho-D-gluconate. 6-Phospho-D-gluconate <=> 2-Dehydro-3-deoxy-6-phospho-D-gluconate + H2O (R02036, EC 4.2.1.12). Catalysed by phosphogluconate dehydratase: ETW23_02460.
4. 2-Dehydro-3-deoxy-6-phospho-D-gluconate <=> D-Glyceraldehyde 3-phosphate + Pyruvate (R05605, EC 4.1.2.14). Catalysed by 2-dehydro-3-deoxyphosphogluconate aldolase / (4S)-4-hydroxy-2-oxoglutarate aldolase: eda (ETW23_02455).

Glycine cleavage system (module M00621, complete in this genome)
1. Glycine + Lipoylprotein <=> [Protein]-S8-aminomethyldihydrolipoyllysine + CO2 (R03425, EC 1.4.4.2). Catalysed by glycine cleavage system P protein (glycine dehydrogenase): gcvP (ETW23_14880).
2. [Protein]-S8-aminomethyldihydrolipoyllysine + Tetrahydrofolate <=> Dihydrolipoylprotein + 5,10-Methylenetetrahydrofolate + Ammonia (R04125, EC 2.1.2.10). Catalysed by glycine cleavage system T protein (aminomethyltransferase): ETW23_00180, tdm (ETW23_00235), gcvT (ETW23_14870), ETW23_23665.
3. Dihydrolipoylprotein => Lipoylprotein. Dihydrolipoylprotein + NAD+ <=> Lipoylprotein + NADH + H+ (R03815, EC 1.8.1.4). Catalysed by dihydrolipoyl dehydrogenase: lpdA.
4. From the substrate of step 2: Glycine + Tetrahydrofolate => Ammonia + 5,10-Methylenetetrahydrofolate. Glycine + Tetrahydrofolate + NAD+ <=> 5,10-Methylenetetrahydrofolate + Ammonia + CO2 + NADH + H+ (R01221, EC 1.4.1.27). Catalysed by glycine cleavage system P protein (glycine dehydrogenase): gcvP; dihydrolipoyl dehydrogenase: lpdA; glycine cleavage system T protein (aminomethyltransferase): ETW23_00180, tdm, gcvT, ETW23_23665; glycine cleavage system H protein: gcvH (ETW23_04300), gcvH (ETW23_14875).

Serine biosynthesis, glycerate-3P => serine (module M00020, complete in this genome)
1. 3-Phospho-D-glycerate => 3-Phosphonooxypyruvate. 3-Phospho-D-glycerate + NAD+ <=> 3-Phosphonooxypyruvate + NADH + H+ (R01513, EC 1.1.1.95). Catalysed by D-3-phosphoglycerate dehydrogenase / 2-oxoglutarate reductase: ETW23_19350.
2. 3-Phosphonooxypyruvate => O-Phospho-L-serine. O-Phospho-L-serine + 2-Oxoglutarate <=> 3-Phosphonooxypyruvate + L-Glutamate (R04173, EC 2.6.1.52). Catalysed by phosphoserine aminotransferase: ETW23_19355.
3. O-Phospho-L-serine => L-Serine. O-Phospho-L-serine + H2O <=> L-Serine + Orthophosphate (R00582, EC 3.1.3.3). Catalysed by phosphoserine phosphatase: serB (ETW23_19360).

Propanoyl-CoA metabolism, propanoyl-CoA => succinyl-CoA (module M00741, complete in this genome)
1. Propanoyl-CoA => (S)-Methylmalonyl-CoA. ATP + Propanoyl-CoA + HCO3- <=> ADP + Orthophosphate + (S)-Methylmalonyl-CoA (R01859, EC 6.4.1.3). Catalysed by propionyl-CoA carboxylase alpha subunit: ETW23_12400; propionyl-CoA carboxylase beta subunit: ETW23_12430.
2. (S)-Methylmalonyl-CoA => (R)-Methylmalonyl-CoA. (R)-Methylmalonyl-CoA <=> (S)-Methylmalonyl-CoA (R02765, EC 5.1.99.1). Catalysed by methylmalonyl-CoA/ethylmalonyl-CoA epimerase: mce (ETW23_13450).
3. (R)-Methylmalonyl-CoA <=> Succinyl-CoA (R00833, EC 5.4.99.2). Catalysed by methylmalonyl-CoA mutase: ETW23_12380.

Cysteine biosynthesis, serine => cysteine (module M00021, complete in this genome)
1. L-Serine => O-Acetyl-L-serine. L-Serine + Acetyl-CoA <=> O-Acetyl-L-serine + CoA (R00586, EC 2.3.1.30). Catalysed by serine O-acetyltransferase: cysE (ETW23_10330).
2. O-Acetyl-L-serine + Hydrogen sulfide => L-Cysteine. O-Acetyl-L-serine + Hydrogen sulfide <=> L-Cysteine + Acetate (R00897, EC 2.5.1.47). Catalysed by cysteine synthase: cysK (ETW23_10325), ETW23_11025.

Ethylmalonyl pathway (module M00373, partly present)
1. Acetyl-CoA <=> Acetoacetyl-CoA. 2 Acetyl-CoA <=> CoA + Acetoacetyl-CoA (R00238, EC 2.3.1.9). Catalysed by acetyl-CoA C-acetyltransferase: ETW23_08120, ETW23_15100, ETW23_16220, ETW23_19315, ETW23_21095.
2. Acetoacetyl-CoA <=> (R)-3-Hydroxybutanoyl-CoA. (R)-3-Hydroxybutanoyl-CoA + NADP+ <=> Acetoacetyl-CoA + NADPH + H+ (R01977, EC 1.1.1.36). Catalysed by acetoacetyl-CoA reductase: phbB (ETW23_16225).
3. (R)-3-Hydroxybutanoyl-CoA <=> Crotonoyl-CoA. (R)-3-Hydroxybutanoyl-CoA <=> Crotonoyl-CoA + H2O (R03027, EC 4.2.1.55). Catalysed by 3-hydroxybutyryl-CoA dehydratase: ETW23_13730.
4. Crotonoyl-CoA => (2S)-Ethylmalonyl-CoA. (2S)-Ethylmalonyl-CoA + NADP+ <=> Crotonoyl-CoA + CO2 + NADPH + H+ (R09291, EC 1.3.1.85). Catalysed by crotonyl-CoA carboxylase/reductase: ccrA (ETW23_15950).
5. (2S)-Ethylmalonyl-CoA <=> (2R)-Ethylmalonyl-CoA (R09979, EC 5.1.99.1). Catalysed by methylmalonyl-CoA/ethylmalonyl-CoA epimerase: mce.
6. (2R)-Ethylmalonyl-CoA <=> (2S)-Methylsuccinyl-CoA (R09292, EC 5.4.99.63). Catalysed by ethylmalonyl-CoA mutase: ETW23_15965.
7. (2S)-Methylsuccinyl-CoA => 2-Methylfumaryl-CoA. Reaction R09293. No gene is listed for this step.
8. 2-Methylfumaryl-CoA <=> L-erythro-3-Methylmalyl-CoA. L-erythro-3-Methylmalyl-CoA <=> 2-Methylfumaryl-CoA + H2O (R05076, EC 4.2.1.148). Catalysed by 2-methylfumaryl-CoA hydratase: ETW23_16065.
9. L-erythro-3-Methylmalyl-CoA <=> Propanoyl-CoA + Glyoxylate. Propanoyl-CoA + Glyoxylate <=> L-erythro-3-Methylmalyl-CoA (R00934, EC 4.1.3.24). Catalysed by malyl-CoA/(S)-citramalyl-CoA lyase: ETW23_00250, ETW23_17075.
10. Glyoxylate <=> L-Malyl-CoA. L-Malyl-CoA <=> Acetyl-CoA + Glyoxylate (R00473, EC 4.1.3.24). Catalysed by malyl-CoA/(S)-citramalyl-CoA lyase: ETW23_00250, ETW23_17075.
11. L-Malyl-CoA => (S)-Malate. Reaction R10612. No gene is listed for this step.
12. From the product of step 9: Propanoyl-CoA => (S)-Methylmalonyl-CoA. Reaction R01859 (ETW23_12400, ETW23_12430), as in step 1 of module M00741.
13. (S)-Methylmalonyl-CoA => (R)-Methylmalonyl-CoA. Reaction R02765 (mce), as in step 2 of module M00741.
14. (R)-Methylmalonyl-CoA => Succinyl-CoA. Reaction R00833 (ETW23_12380), as in step 3 of module M00741.

3-Hydroxypropionate bi-cycle (module M00376, partly present)
1. Acetyl-CoA => Malonyl-CoA. ATP + Acetyl-CoA + HCO3- <=> ADP + Orthophosphate + Malonyl-CoA (R00742, EC 6.4.1.2). Catalysed by acetyl-CoA carboxylase, biotin carboxylase subunit: accC (ETW23_08405); acetyl-CoA carboxylase carboxyl transferase subunit alpha: ETW23_17100; acetyl-CoA carboxylase carboxyl transferase subunit beta: ETW23_21530; acetyl-CoA carboxylase biotin carboxyl carrier protein: accB (ETW23_08410).
2. Malonyl-CoA => 3-Oxopropanoate. Reaction R00740. No gene is listed for this step.
3. 3-Oxopropanoate => 3-Hydroxypropanoate. Reaction R09289. No gene is listed for this step.
4. 3-Hydroxypropanoate => 3-Hydroxypropionyl-CoA. Reaction R09286. No gene is listed for this step.
5. 3-Hydroxypropionyl-CoA => Propenoyl-CoA. 3-Hydroxypropionyl-CoA <=> Propenoyl-CoA + H2O (R03045, EC 4.2.1.17). Catalysed by 3-hydroxyacyl-CoA dehydrogenase / enoyl-CoA hydratase / 3-hydroxybutyryl-CoA epimerase: ETW23_08110.
6. Propenoyl-CoA => Propanoyl-CoA. Reaction R00919. No gene is listed for this step.
7. Propanoyl-CoA => (S)-Methylmalonyl-CoA. Reaction R01859 (ETW23_12400, ETW23_12430), as in step 1 of module M00741.
8. (S)-Methylmalonyl-CoA => (R)-Methylmalonyl-CoA. Reaction R02765 (mce), as in step 2 of module M00741.
9. (R)-Methylmalonyl-CoA => Succinyl-CoA. Reaction R00833 (ETW23_12380), as in step 3 of module M00741.
10. Succinyl-CoA <=> Succinate. Reaction R00406. No gene is listed for this step.
11. Succinate <=> Fumarate. Reaction R02164 (ETW23_16010, ETW23_16005, sdhC, sdhD), as in step 8 of module M00009.
12. Fumarate <=> (S)-Malate. Reaction R01082 (fumC), as in step 9 of module M00009.
13. (S)-Malate <=> L-Malyl-CoA. Reaction R00406. No gene is listed for this step.
14. L-Malyl-CoA <=> Acetyl-CoA + Glyoxylate. Reaction R00473 (ETW23_00250, ETW23_17075), as in step 10 of module M00373.
15. From the product of step 6: Propanoyl-CoA <=> L-erythro-3-Methylmalyl-CoA. Reaction R00934 (ETW23_00250, ETW23_17075), as in step 9 of module M00373.
16. L-erythro-3-Methylmalyl-CoA <=> 2-Methylfumaryl-CoA. Reaction R05076 (ETW23_16065), as in step 8 of module M00373.
17. 2-Methylfumaryl-CoA => 3-Methylfumaryl-CoA. Reaction R09283. No gene is listed for this step.
18. 3-Methylfumaryl-CoA => (3S)-Citramalyl-CoA. 3-Methylfumaryl-CoA + H2O <=> (3S)-Citramalyl-CoA (R09282, EC 4.2.1.153). Catalysed by 3-methylfumaryl-CoA hydratase: ETW23_02345.
19. (3S)-Citramalyl-CoA <=> Acetyl-CoA + Pyruvate (R00237, EC 4.1.3.25). Catalysed by malyl-CoA/(S)-citramalyl-CoA lyase: ETW23_00250, ETW23_17075.

Reductive pentose phosphate cycle (Calvin cycle) (module M00165, partly present)
1. CO2 + D-Ribulose 1,5-bisphosphate => 3-Phospho-D-glycerate. Reaction R00024. No gene is listed for this step.
2. 3-Phospho-D-glycerate <=> 3-Phospho-D-glyceroyl phosphate. Reaction R01512 (ETW23_10295), as in step 3 of module M00002.
3. 3-Phospho-D-glyceroyl phosphate <=> D-Glyceraldehyde 3-phosphate. Reaction R01061 (ETW23_04280, gap), as in step 2 of module M00002.
4. D-Glyceraldehyde 3-phosphate <=> Glycerone phosphate. Reaction R01015 (ETW23_07310), as in step 1 of module M00002.
5. D-Glyceraldehyde 3-phosphate + Glycerone phosphate <=> D-Fructose 1,6-bisphosphate. D-Fructose 1,6-bisphosphate <=> Glycerone phosphate + D-Glyceraldehyde 3-phosphate (R01068, EC 4.1.2.13). Catalysed by fructose-bisphosphate aldolase, class I: ETW23_13095.
6. D-Fructose 1,6-bisphosphate => D-Fructose 6-phosphate. D-Fructose 1,6-bisphosphate + H2O <=> D-Fructose 6-phosphate + Orthophosphate (R00762, EC 3.1.3.11). Catalysed by fructose-1,6-bisphosphatase II / sedoheptulose-1,7-bisphosphatase: glpX (ETW23_05405).
7. D-Fructose 6-phosphate + D-Glyceraldehyde 3-phosphate <=> D-Erythrose 4-phosphate + D-Xylulose 5-phosphate. Reaction R01067 (tkt), as in step 1 of module M00007.
8. D-Erythrose 4-phosphate + Glycerone phosphate => Sedoheptulose 1,7-bisphosphate. Sedoheptulose 1,7-bisphosphate <=> Glycerone phosphate + D-Erythrose 4-phosphate (R01829, EC 4.1.2.13). Catalysed by fructose-bisphosphate aldolase, class I: ETW23_13095.
9. From the product of step 7: D-Erythrose 4-phosphate + D-Fructose 6-phosphate <=> Sedoheptulose 7-phosphate + D-Glyceraldehyde 3-phosphate. Reaction R08575 (fsa), as in step 2 of module M00007.
10. From the product of step 8: Sedoheptulose 1,7-bisphosphate => Sedoheptulose 7-phosphate. Sedoheptulose 1,7-bisphosphate + H2O <=> Sedoheptulose 7-phosphate + Orthophosphate (R01845, EC 3.1.3.11, 3.1.3.37). Catalysed by fructose-1,6-bisphosphatase II / sedoheptulose-1,7-bisphosphatase: glpX.
11. Sedoheptulose 7-phosphate + D-Glyceraldehyde 3-phosphate <=> D-Ribose 5-phosphate + D-Xylulose 5-phosphate. Reaction R01641 (tkt), as in step 3 of module M00007.
12. D-Ribose 5-phosphate <=> D-Ribulose 5-phosphate. Reaction R01056 (rpiA), as in step 5 of module M00007.
13. From the product of step 11: D-Xylulose 5-phosphate <=> D-Ribulose 5-phosphate. Reaction R01529 (ETW23_15755), as in step 4 of module M00007.
14. D-Ribulose 5-phosphate => D-Ribulose 1,5-bisphosphate. Reaction R01523. No gene is listed for this step.

Pentose phosphate pathway (Pentose phosphate cycle) (module M00004, partly present)
1. beta-D-Glucose 6-phosphate => D-Glucono-1,5-lactone 6-phosphate. Reaction R02736 (zwf), as in step 1 of module M00008. Alternatively: beta-D-Glucose 6-phosphate + NAD+ <=> D-Glucono-1,5-lactone 6-phosphate + NADH + H+ (R10907, EC 1.1.1.363). Catalysed by glucose-6-phosphate 1-dehydrogenase: zwf.
2. D-Glucono-1,5-lactone 6-phosphate => 6-Phospho-D-gluconate. Reaction R02035 (pgl), as in step 2 of module M00008.
3. 6-Phospho-D-gluconate => D-Ribulose 5-phosphate. Reaction R01528 or R10221. No gene is listed for this step.
4. D-Ribulose 5-phosphate <=> D-Xylulose 5-phosphate. Reaction R01529 (ETW23_15755), as in step 4 of module M00007.
5. From the product of step 3: D-Ribulose 5-phosphate <=> D-Ribose 5-phosphate. Reaction R01056 (rpiA), as in step 5 of module M00007.
6. D-Ribose 5-phosphate + D-Xylulose 5-phosphate <=> Sedoheptulose 7-phosphate + D-Glyceraldehyde 3-phosphate. Reaction R01641 (tkt), as in step 3 of module M00007.
7. Sedoheptulose 7-phosphate + D-Glyceraldehyde 3-phosphate <=> D-Erythrose 4-phosphate + D-Fructose 6-phosphate. Reaction R08575 (fsa), as in step 2 of module M00007.
8. D-Erythrose 4-phosphate + D-Xylulose 5-phosphate <=> D-Fructose 6-phosphate + D-Glyceraldehyde 3-phosphate. Reaction R01067 (tkt), as in step 1 of module M00007.
9. D-Fructose 6-phosphate <=> alpha-D-Glucose 6-phosphate. alpha-D-Glucose 6-phosphate <=> D-Fructose 6-phosphate (R13199, EC 5.3.1.9). Catalysed by glucose-6-phosphate isomerase: ETW23_09260.
10. alpha-D-Glucose 6-phosphate <=> beta-D-Glucose 6-phosphate (R02739, EC 5.3.1.9). Catalysed by glucose-6-phosphate isomerase: ETW23_09260.

Formaldehyde assimilation, serine pathway (module M00346, partly present)
1. Glycine => L-Serine. 5,10-Methylenetetrahydrofolate + Glycine + H2O <=> Tetrahydrofolate + L-Serine (R00945, EC 2.1.2.1). Catalysed by glycine hydroxymethyltransferase: ETW23_00285, ETW23_08025.
2. L-Serine => Hydroxypyruvate. L-Serine + Glyoxylate <=> Hydroxypyruvate + Glycine (R00588, EC 2.6.1.45). Catalysed by alanine-glyoxylate transaminase / serine-glyoxylate transaminase / serine-pyruvate transaminase: ETW23_24100.
3. Hydroxypyruvate => D-Glycerate. Reaction R01388. No gene is listed for this step.
4. D-Glycerate => 2-Phospho-D-glycerate. Reaction R08572. No gene is listed for this step.
5. 2-Phospho-D-glycerate <=> Phosphoenolpyruvate. Reaction R00658 (ETW23_11545), as in step 5 of module M00002.
6. Phosphoenolpyruvate => Oxaloacetate. Orthophosphate + Oxaloacetate <=> H2O + Phosphoenolpyruvate + CO2 (R00345, EC 4.1.1.31). Catalysed by phosphoenolpyruvate carboxylase: ETW23_00280.
7. Oxaloacetate <=> (S)-Malate. Reaction R00342 (mdh), as in step 10 of module M00009.
8. (S)-Malate => L-Malyl-CoA. ATP + (S)-Malate + CoA <=> ADP + Orthophosphate + L-Malyl-CoA (R01256, EC 6.2.1.9). Catalysed by malate-CoA ligase subunit alpha: sucD (ETW23_00270); malate-CoA ligase subunit beta: ETW23_00265.
9. L-Malyl-CoA <=> Glyoxylate. Reaction R00473 (ETW23_00250, ETW23_17075), as in step 10 of module M00373.
10. Glyoxylate => Glycine. Reaction R00588 (ETW23_24100), as in step 2 of module M00346.

Further reactions
Crotonoyl-CoA <=> (S)-3-Hydroxybutanoyl-CoA. (S)-3-Hydroxybutanoyl-CoA <=> Crotonoyl-CoA + H2O (R03026, EC 4.2.1.150, 4.2.1.17). Catalysed by short-chain-enoyl-CoA hydratase: ETW23_19295; 3-hydroxyacyl-CoA dehydrogenase / enoyl-CoA hydratase / 3-hydroxybutyryl-CoA epimerase: ETW23_08110.
(S)-3-Hydroxybutanoyl-CoA <=> Acetoacetyl-CoA. (S)-3-Hydroxybutanoyl-CoA + NAD+ <=> Acetoacetyl-CoA + NADH + H+ (R01975, EC 1.1.1.35). Catalysed by 3-hydroxyacyl-CoA dehydrogenase / enoyl-CoA hydratase / 3-hydroxybutyryl-CoA epimerase: ETW23_08110; 3-hydroxyacyl-CoA dehydrogenase: ETW23_15105, ETW23_15760.
Pyruvate => Oxaloacetate. ATP + Pyruvate + HCO3- <=> ADP + Orthophosphate + Oxaloacetate (R00344, EC 6.4.1.1). Catalysed by pyruvate carboxylase: ETW23_06345.
Glyoxylate + L-Glutamate => 2-Oxoglutarate + Glycine. Glycine + 2-Oxoglutarate <=> Glyoxylate + L-Glutamate (R00372, EC 2.6.1.44). Catalysed by alanine-glyoxylate transaminase / serine-glyoxylate transaminase / serine-pyruvate transaminase: ETW23_24100.
Glyoxylate => Glycine. L-Alanine + Glyoxylate <=> Pyruvate + Glycine (R00369, EC 2.6.1.44). Catalysed by alanine-glyoxylate transaminase / serine-glyoxylate transaminase / serine-pyruvate transaminase: ETW23_24100.
Acetyl phosphate <=> Acetyl-CoA. Acetyl-CoA + Orthophosphate <=> CoA + Acetyl phosphate (R00230, EC 2.3.1.8). Catalysed by phosphate acetyltransferase: pta (ETW23_02400).
Acetate => Acetyl-CoA. ATP + Acetate + CoA <=> AMP + Diphosphate + Acetyl-CoA (R00235, EC 6.2.1.1). Catalysed by acetyl-CoA synthetase: ETW23_06785, acs (ETW23_08660).
Formate + Tetrahydrofolate => 10-Formyltetrahydrofolate. Tetrahydrofolate + Formate + ATP <=> ADP + Orthophosphate + 10-Formyltetrahydrofolate (R00943, EC 6.3.4.3). Catalysed by formate--tetrahydrofolate ligase: ETW23_00215, ETW23_04520.
10-Formyltetrahydrofolate => 5,10-Methenyltetrahydrofolate. 5,10-Methenyltetrahydrofolate + H2O <=> 10-Formyltetrahydrofolate + H+ (R01655, EC 3.5.4.9). Catalysed by methylenetetrahydrofolate dehydrogenase (NADP+) / methenyltetrahydrofolate cyclohydrolase: folD (ETW23_00225), folD (ETW23_04530).
5,10-Methenyltetrahydrofolate => 5,10-Methylenetetrahydrofolate. 5,10-Methylenetetrahydrofolate + NADP+ <=> 5,10-Methenyltetrahydrofolate + NADPH (R01220, EC 1.5.1.5). Catalysed by methylenetetrahydrofolate dehydrogenase (NADP+) / methenyltetrahydrofolate cyclohydrolase: folD.
5,10-Methylenetetrahydrofolate => 5-Methyltetrahydrofolate. 5-Methyltetrahydrofolate + NAD+ <=> 5,10-Methylenetetrahydrofolate + NADH + H+ (R07168, EC 1.5.1.54). Catalysed by methylenetetrahydrofolate reductase (NADH): ETW23_09765, metF (ETW23_11885).
3-Oxopropanoate => Acetyl-CoA. 3-Oxopropanoate + CoA + NAD+ <=> Acetyl-CoA + CO2 + NADH + H+ (R00705, EC 1.2.1.18, 1.2.1.27). Catalysed by malonate-semialdehyde dehydrogenase (acetylating) / methylmalonate-semialdehyde dehydrogenase: ETW23_09920.
3-Oxopropanoate => Acetyl-CoA. 3-Oxopropanoate + CoA + NADP+ <=> Acetyl-CoA + CO2 + NADPH + H+ (R00706, EC 1.2.1.18). Catalysed by malonate-semialdehyde dehydrogenase (acetylating) / methylmalonate-semialdehyde dehydrogenase: ETW23_09920.
Trimethylamine => 2-(Methylthio)ethanesulfonate. Trimethylamine + Coenzyme M <=> 2-(Methylthio)ethanesulfonate + Dimethylamine (R09124, EC 2.1.1.250). Catalysed by trimethylamine---corrinoid protein Co-methyltransferase: ETW23_01345, ETW23_05295, ETW23_09580, ETW23_15485, ETW23_22535, ETW23_22700, ETW23_22945.
Oxaloacetate => Phosphoenolpyruvate. ATP + Oxaloacetate <=> ADP + Phosphoenolpyruvate + CO2 (R00341, EC 4.1.1.49). Catalysed by phosphoenolpyruvate carboxykinase (ATP): ETW23_18030.
(S)-Malate <=> Pyruvate + CO2. (S)-Malate + NADP+ <=> Pyruvate + CO2 + NADPH + H+ (R00216, EC 1.1.1.40). Catalysed by malate dehydrogenase (oxaloacetate-decarboxylating)(NADP+): ETW23_08050, ETW23_20250.
D-Ribose 5-phosphate <=> 5-Phospho-alpha-D-ribose 1-diphosphate. ATP + D-Ribose 5-phosphate <=> AMP + 5-Phospho-alpha-D-ribose 1-diphosphate (R01049, EC 2.7.6.1). Catalysed by ribose-phosphate pyrophosphokinase: prs (ETW23_03645), ETW23_13770.
2-Oxoglutarate <=> L-Glutamate. L-Glutamate + NADP+ + H2O <=> 2-Oxoglutarate + Ammonia + NADPH + H+ (R00248, EC 1.4.1.3). Catalysed by glutamate dehydrogenase (NAD(P)+): ETW23_05470.
(Z)-But-2-ene-1,2,3-tricarboxylate <=> (2S,3R)-3-Hydroxybutane-1,2,3-tricarboxylate. (2S,3R)-3-Hydroxybutane-1,2,3-tricarboxylate <=> (Z)-But-2-ene-1,2,3-tricarboxylate + H2O (R04425, EC 4.2.1.99). Catalysed by aconitate hydratase A / 2-methylisocitrate dehydratase: acnA.
(S)-Malate <=> Acetyl-CoA + Glyoxylate. (S)-Malate + CoA <=> Acetyl-CoA + H2O + Glyoxylate (R00472, EC 2.3.3.9). Catalysed by malate synthase: ETW23_06575.
Pyruvate => Acetyl-CoA. Pyruvate + CoA + NAD+ <=> Acetyl-CoA + CO2 + NADH + H+ (R00209, EC 1.2.1.104). Catalysed by pyruvate dehydrogenase E1 component subunit alpha: pdhA (ETW23_10305); pyruvate dehydrogenase E1 component subunit beta: ETW23_10315; pyruvate dehydrogenase E1 component: ETW23_22360; dihydrolipoyl dehydrogenase: lpdA; pyruvate dehydrogenase E2 component (dihydrolipoyllysine-residue acetyltransferase): ETW23_10320.
(S)-3-Hydroxybutanoyl-CoA <=> Acetoacetyl-CoA. (S)-3-Hydroxybutanoyl-CoA + NADP+ <=> Acetoacetyl-CoA + NADPH + H+ (R01976, EC 1.1.1.157). Catalysed by 3-hydroxybutyryl-CoA dehydrogenase: ETW23_17990.
2-Oxoglutarate => Succinyl-CoA. 2-Oxoglutarate + CoA + NAD+ <=> Succinyl-CoA + CO2 + NADH + H+ (R08549, EC 1.2.1.105). Catalysed by 2-oxoglutarate dehydrogenase E1 component: ETW23_16120; dihydrolipoyl dehydrogenase: lpdA; 2-oxoglutarate dehydrogenase E2 component (dihydrolipoamide succinyltransferase): odhB.
alpha-D-Glucose 6-phosphate <=> beta-D-Fructose 6-phosphate (R02740, EC 5.3.1.9). Catalysed by glucose-6-phosphate isomerase: ETW23_09260.
L-Serine => Ammonia + Pyruvate. L-Serine <=> Pyruvate + Ammonia (R00220, EC 4.3.1.17, 4.3.1.19). Catalysed by L-serine dehydratase: ETW23_13020; threonine dehydratase: ETW23_02740, eutB (ETW23_14605), ETW23_19420, ilvA (ETW23_20295), ETW23_24095.
Formate => CO2. Formate + NAD+ <=> H+ + CO2 + NADH (R00519, EC 1.17.1.9). Catalysed by formate dehydrogenase major subunit: ETW23_17235; formate dehydrogenase beta subunit: ETW23_17240.
Formaldehyde => Formate. S-(Hydroxymethyl)glutathione + NAD+ <=> S-Formylglutathione + NADH + H+ (R06983, EC 1.1.1.284). Catalysed by S-(hydroxymethyl)glutathione dehydrogenase / alcohol dehydrogenase: ETW23_14725.

Modules complete in this genome
Serine biosynthesis, glycerate-3P => serine (M00020)
Cysteine biosynthesis, serine => cysteine (M00021)
Citrate cycle, first carbon oxidation, oxaloacetate => 2-oxoglutarate (M00010)
Citrate cycle, second carbon oxidation, 2-oxoglutarate => oxaloacetate (M00011)
Glycolysis, core module involving three-carbon compounds (M00002)
PRPP biosynthesis, ribose-5P => PRPP (M00005)
Pentose phosphate pathway, non-oxidative phase, fructose-6P => ribose-5P (M00007)
Entner-Doudoroff pathway, glucose-6P => glyceraldehyde-3P + pyruvate (M00008)
Citrate cycle (TCA cycle, Krebs cycle) (M00009)
Propanoyl-CoA metabolism, propanoyl-CoA => succinyl-CoA (M00741)
Glycine cleavage system (M00621)
CAM (Crassulacean acid metabolism), dark (M00168)
Pyruvate oxidation, pyruvate => acetyl-CoA (M00307)
